Sulfur cycle - Klebsiella pneumoniae 30660/NJST258_1
KEGG pathway kpa01320
Organism: Klebsiella pneumoniae 30660/NJST258_1 (Prokaryotes > Bacteria > Enterobacteria > Klebsiella)
Genes are placed on KEGG's reference pathway by orthology. The organism may not use every step.
Class: Pathway map

Assimilatory sulfate reduction, sulfate => H2S (module M00176, complete in this genome)
1. Sulfate => Adenylyl sulfate. ATP + Sulfate <=> Diphosphate + Adenylyl sulfate (R00529, EC 2.7.7.4). Catalysed by sulfate adenylyltransferase subunit 1: KPNJ1_01129; sulfate adenylyltransferase subunit 2: KPNJ1_01128.
2. Adenylyl sulfate => 3'-Phosphoadenylyl sulfate. ATP + Adenylyl sulfate <=> ADP + 3'-Phosphoadenylyl sulfate (R00509, EC 2.7.1.25). Catalysed by adenylylsulfate kinase: KPNJ1_01130.
3. 3'-Phosphoadenylyl sulfate => Sulfite. Thioredoxin + 3'-Phosphoadenylyl sulfate <=> Thioredoxin disulfide + Sulfite + Adenosine 3',5'-bisphosphate (R02021, EC 1.8.4.8). Catalysed by phosphoadenosine phosphosulfate reductase: KPNJ1_01125.
4. Sulfite => Hydrogen sulfide. Hydrogen sulfide + 3 NADP+ + 3 H2O <=> Sulfite + 3 NADPH + 3 H+ (R00858, EC 1.8.1.2). Catalysed by sulfite reductase (NADPH) flavoprotein alpha-component: KPNJ1_01123; sulfite reductase (NADPH) hemoprotein beta-component: KPNJ1_01124.

Further reactions
- Hydrogen sulfide => L-Cysteine. O-Acetyl-L-serine + Hydrogen sulfide <=> L-Cysteine + Acetate (R00897, EC 2.5.1.47). Catalysed by cysteine synthase: KPNJ1_01577, KPNJ1_04282.

Modules complete in this genome
- Cysteine biosynthesis, serine => cysteine (M00021)
- Assimilatory sulfate reduction, sulfate => H2S (M00176)
